Glycolysis / Gluconeogenesis in Anaplasma phagocytophilum str. ApWI1
Subsystem of 1359155.3 (emmamglass/PATHGENN), a genome-scale metabolic model of Anaplasma phagocytophilum str. ApWI1. It holds 14 reactions and 14 genes.
The model file names no subsystems; reactions are grouped by the subsystem or pathway that their identifiers have in BiGG, VMH, KEGG or MetaCyc, so a group may be only a fragment of its pathway.
The model names genes by KEGG entries, such as aph:APH_0222. These are probably homologs, not this organism's own genes.

reaction | equation | compartment | EC | gene rule | PMID
D-fructose 1,6-diphosphatase | 1,6-di-O-phosphonato-beta-D-fructofuranose + H2O <=> Phosphate + 6-O-phosphonato-beta-D-fructofuranose | cytosol | 3.1.3.11 | aph:APH_0222 | -
DIHYDLIPACETRANS-RXN | Dihydrolipoamide + Acetyl-CoA <=> S-Acetyldihydrolipoamide + CoA | cytosol | 2.3.1.12 | aph:APH_1257 | -
2-(alpha-Hydroxyethyl)thiamine diphosphate:lipoamide | Lipoamide + 2-Hydroxyethyl-ThPP <=> TPP + S-Acetyldihydrolipoamide | cytosol | 1.2.4.1 | aph:APH_0082 or aph:APH_1308 | -
pyruvate dehydrogenase E1 component alpha subunit | Pyruvate + TPP + H+ => 2-Hydroxyethyl-ThPP + CO2 | cytosol | 1.2.4.1, 2.2.1.6, 4.1.1.1 | aph:APH_0082 or aph:APH_1308 | -
rxn00544 | TPP + Acetaldehyde => 2-Hydroxyethyl-ThPP | cytosol | 4.1.1.1 | - | -
Enzyme N6-(Dihydrolipoyl)Lysine:Nad+ Oxidoreductase; Dihydrolipoyl Dehydrogenase | Dihydrolipoamide-E + NAD <=> Enzyme N6-(lipoyl)lysine + NADH + H+ | cytosol | 1.8.1.4 | apd:YYY_00315 or aph:APH_0393 | -
1,6-Diphosphofructose aldolase | 1,6-di-O-phosphonato-beta-D-fructofuranose <=> Glycerone-phosphate + Glyceraldehyde3-phosphate | cytosol | 4.1.2.13 | aph:APH_1258 | -
Triosephosphate Isomerase | Glyceraldehyde3-phosphate <=> Glycerone-phosphate | cytosol | 5.3.1.1 | apd:YYY_02970 | -
3-phosphoglyceraldehyde dehydrogenase | NAD + Phosphate + Glyceraldehyde3-phosphate <=> 1,3-Bisphospho-D-glycerate + NADH + H+ | cytosol | 1.2.1.12, 1.2.1.59 | aph:APH_1349 | -
3-PGK | ATP + 3-Phosphoglycerate <=> ADP + 1,3-Bisphospho-D-glycerate | cytosol | 2.7.2.3 | aph:APH_1321 | -
Phosphoglucomutase | Glucose-1-phosphate <=> D-glucose-6-phosphate | cytosol | 5.4.2.2, 5.4.2.5 | salx:SALLE_v1c03860 | -
ALCOHOL-DEHYDROG-RXN | Ethanol + NAD <=> NADH + H+ + Acetaldehyde | cytosol | 1.1.1.1, 1.1.1.71 | soh:D1869_14695 | -
2-Phospho-D-glycerate 2,3-phosphomutase | 3-Phosphoglycerate <=> 2-Phospho-D-glycerate | cytosol | 5.4.2.1, 5.4.2.11, 5.4.2.12 | aph:APH_0389 | -
14-3-2-protein | 2-Phospho-D-glycerate <=> Phosphoenolpyruvate + H2O | cytosol | 4.2.1.11 | apd:YYY_03285 | -